One subsystem of 2016_03_22_sbml_test (marichards/methanococcus), a genome-scale metabolic model of an organism or community that the file does not name: 9 reactions and 8 genes.

1. N2-Acetyl-L-ornithine:2-oxoglutarate aminotransferase, EC 2.6.1.11
   2-Oxoglutarate + N-Acetylornithine <-> L-Glutamate + 2-Acetamido-5-oxopentanoate  (cytosol)
   Genes: kb|g.575.peg.1101

2. Acetyl-CoA:L-glutamate N-acetyltransferase, EC 2.3.1.1
   Acetyl-CoA + L-Glutamate -> H+ + CoA + N-Acetyl-L-glutamate  (cytosol)
   Genes: kb|g.575.peg.897

3. N2-Acetyl-L-ornithine:L-glutamate N-acetyltransferase, EC 2.3.1.35
   L-Glutamate + N-Acetylornithine <-> N-Acetyl-L-glutamate + Ornithine  (cytosol)
   Genes: kb|g.575.peg.897

4. Carbamoyl-phosphate:L-ornithine carbamoyltransferase, EC 2.1.3.3
   Carbamoylphosphate + Ornithine -> 2 H+ + Phosphate + Citrulline  (cytosol)
   Genes: kb|g.575.peg.553

5. L-Citrulline:L-aspartate ligase (AMP-forming), EC 6.3.4.5
   ATP + L-Aspartate + Citrulline <-> L-Argininosuccinate + PPi + AMP  (cytosol)
   Genes: kb|g.575.peg.73

6. N-(L-Argininosuccinate) arginie-lyase, EC 4.3.2.1
   L-Argininosuccinate <-> Fumarate + L-Arginine  (cytosol)
   Genes: kb|g.575.peg.13

7. N2-Acetyl-L-ornithine amidohydrolase, EC 3.5.1.14, 3.5.1.16
   H2O + N-Acetylornithine <-> Acetate + Ornithine  (cytosol)
   Genes: kb|g.575.peg.1398

8. ATP:N-acetyl-L-glutamate 5-phosphotransferase, EC 2.7.2.8
   H+ + ATP + N-Acetyl-L-glutamate <-> ADP + n-acetylglutamyl-phosphate  (cytosol)
   Genes: kb|g.575.peg.63

9. N-Acetyl-L-glutamate-5-semialdehyde:NADP+ 5-oxidoreductase, EC 1.2.1.38
   NADPH + n-acetylglutamyl-phosphate -> NADP + Phosphate + 2-Acetamido-5-oxopentanoate  (cytosol)
   Genes: kb|g.575.peg.116

Subsystem: Arginine Biosynthesis